R_hominis (behzadk/ParaGEM): Membrane Lipid Metabolism
Organism: an organism or community that the file does not name
45 reactions and 9 genes.
The model file names no subsystems; reactions are grouped by the subsystem or pathway that their identifiers have in BiGG, VMH, KEGG or MetaCyc, so a group may be only a fragment of its pathway.

1. Acyl-CoA dehydrogenase (butanoyl-CoA) (ACOAD1f), EC 1.3.99.3
   Butanoyl-CoA + FAD <-> Crotonoyl-CoA + FADH2  (cytosol)
   Genes: AEN97012_1

2. 3-hydroxyacyl-CoA dehydratase (3-hydroxybutanoyl-CoA) (ECOAH1), EC 4.2.1.55
   (S)-3-Hydroxybutanoyl-CoA <-> Crotonoyl-CoA + H2O  (cytosol)
   Genes: AEN97485_1

3. Acyl-CoA dehydrogenase (hexanoyl-CoA) (ACOAD2f), EC 1.3.99.3
   FAD + Hexanoyl-CoA (n-C6:0CoA) <-> FADH2 + Trans-Hex-2-enoyl-CoA  (cytosol)
   Genes: AEN97012_1

4. 3-hydroxyacyl-CoA dehydratase (3-hydroxyhexanoyl-CoA) (ECOAH2), EC 4.2.1.74
   (S)-3-Hydroxyhexanoyl-CoA <-> H2O + Trans-Hex-2-enoyl-CoA  (cytosol)
   Genes: AEN97485_1

5. Acyl-CoA dehydrogenase (octanoyl-CoA) (ACOAD3f), EC 1.3.99.3
   FAD + Octanoyl-CoA (n-C8:0CoA) <-> FADH2 + Trans-Oct-2-enoyl-CoA  (cytosol)

6. 3-hydroxyacyl-CoA dehydratase (3-hydroxyoctanoyl-CoA) (ECOAH3), EC 4.2.1.74
   (S)-3-Hydroxyoctanoyl-CoA <-> H2O + Trans-Oct-2-enoyl-CoA  (cytosol)
   Genes: AEN97485_1

7. Acyl-CoA dehydrogenase (decanoyl-CoA) (ACOAD4f), EC 1.3.99.3
   Decanoyl-CoA (n-C10:0CoA) + FAD <-> Trans-Dec-2-enoyl-CoA + FADH2  (cytosol)

8. 3-hydroxyacyl-CoA dehydratase (3-hydroxydecanoyl-CoA) (ECOAH4), EC 4.2.1.74
   (S)-3-Hydroxydecanoyl-CoA <-> Trans-Dec-2-enoyl-CoA + H2O  (cytosol)
   Genes: AEN97485_1

9. Acyl-CoA dehydrogenase (dodecanoyl-CoA) (ACOAD5f), EC 1.3.99.3
   Dodecanoyl-CoA (n-C12:0CoA) + FAD -> Trans-Dodec-2-enoyl-CoA + FADH2  (cytosol)

10. 3-hydroxyacyl-CoA dehydratase (3-hydroxydodecanoyl-CoA) (ECOAH5), EC 4.2.1.74
   (S)-3-Hydroxydodecanoyl-CoA <-> Trans-Dodec-2-enoyl-CoA + H2O  (cytosol)
   Genes: AEN97485_1

11. Acyl-CoA dehydrogenase (octadecanoyl-CoA) (ACOAD8f)
   FAD + Stearoyl-CoA (n-C18:0CoA) <-> FADH2 + Trans-Octadec-2-enoyl-CoA  (cytosol)

12. 3-cis-2-trans-enoyl-CoA isomerase (CTECOAI8), EC 5.3.3.8
   Octadecenoyl-CoA (n-C18:1CoA) <-> Trans-Octadec-2-enoyl-CoA  (cytosol)
   Genes: AEN96456_1 or AEN97485_1

13. 3-hydroxyacyl-CoA dehydratase (3-hydroxyoctadecanoyl-CoA) (ECOAH8), EC 4.2.1.134
   (S)-3-Hydroxyoctadecanoyl-CoA <-> H2O + Trans-Octadec-2-enoyl-CoA  (cytosol)
   Genes: AEN97485_1

14. 3-cis-2-trans-enoyl-CoA isomerase (CTECOAI6), EC 5.3.3.8
   Tetradecenoyl-CoA (n-C14:1CoA) <-> Trans-Tetradec-2-enoyl-CoA  (cytosol)
   Genes: AEN96456_1 or AEN97485_1

15. 3-hydroxyacyl-CoA dehydratase (3-hydroxytetradecanoyl-CoA) (ECOAH6), EC 4.2.1.74
   (S)-3-Hydroxytetradecanoyl-CoA <-> H2O + Trans-Tetradec-2-enoyl-CoA  (cytosol)
   Genes: AEN97485_1

16. 3-cis-2-trans-enoyl-CoA isomerase (CTECOAI7), EC 5.3.3.8
   Hexadecenoyl-CoA (n-C16:1CoA) <-> Trans-Hexadec-2-enoyl-CoA  (cytosol)
   Genes: AEN96456_1 or AEN97485_1

17. Acyl-CoA dehydrogenase (hexadecanoyl-CoA) (ACOAD7f), EC 1.3.99.3
   FAD + Palmitoyl-CoA (n-C16:0CoA) <-> FADH2 + Trans-Hexadec-2-enoyl-CoA  (cytosol)

18. 3-hydroxyacyl-CoA dehydratase (3-hydroxyhexadecanoyl-CoA) (ECOAH7), EC 4.2.1.74
   (S)-3-Hydroxyhexadecanoyl-CoA <-> H2O + Trans-Hexadec-2-enoyl-CoA  (cytosol)
   Genes: AEN97485_1

19. Acetyl-CoA C-acetyltransferase (ACACT1r), EC 2.3.1.9
   2 Acetyl-CoA <-> Acetoacetyl-CoA + CoA  (cytosol)
   Genes: AEN95675_1

20. 3-hydroxyacyl-CoA dehydrogenase (acetoacetyl-CoA) (HACD1), EC 1.1.1.35
   Acetoacetyl-CoA + H+ + NADH <-> (S)-3-Hydroxybutanoyl-CoA + NAD+  (cytosol)
   Genes: AEN95676_1

21. 3-hydroxyacyl-CoA dehydrogenase (acetoacetyl-CoA) (HACD1i), EC 1.1.1.35
   (S)-3-Hydroxybutanoyl-CoA + NAD+ -> Acetoacetyl-CoA + H+ + NADH  (cytosol)
   Genes: AEN96456_1

22. Acetyl-CoA C-acyltransferase (butanoyl-CoA) (r) (ACACT2r), EC 2.3.1.9
   Acetyl-CoA + Butanoyl-CoA <-> 3-Oxohexanoyl-CoA + CoA  (cytosol)
   Genes: AEN95675_1

23. 3-hydroxyacyl-CoA dehydrogenase (3-oxohexanoyl-CoA) (HACD2), EC 1.1.1.35
   3-Oxohexanoyl-CoA + H+ + NADH <-> (S)-3-Hydroxyhexanoyl-CoA + NAD+  (cytosol)
   Genes: AEN95676_1

24. 3-hydroxyacyl-CoA dehydrogenase (3-oxohexanoyl-CoA) (HACD2i), EC 1.1.1.35
   (S)-3-Hydroxyhexanoyl-CoA + NAD+ -> 3-Oxohexanoyl-CoA + H+ + NADH  (cytosol)
   Genes: AEN96456_1

25. Acetyl-CoA C-acyltransferase (hexanoyl-CoA) (r) (ACACT3r), EC 2.3.1.9
   Acetyl-CoA + Hexanoyl-CoA (n-C6:0CoA) <-> 3-Oxooctanoyl-CoA + CoA  (cytosol)

26. 3-hydroxyacyl-CoA dehydrogenase (3-oxooctanoyl-CoA) (HACD3), EC 1.1.1.35
   3-Oxooctanoyl-CoA + H+ + NADH <-> (S)-3-Hydroxyoctanoyl-CoA + NAD+  (cytosol)
   Genes: AEN95676_1

27. 3-hydroxyacyl-CoA dehydrogenase (3-oxooctanoyl-CoA) (HACD3i), EC 1.1.1.35
   (S)-3-Hydroxyoctanoyl-CoA + NAD+ -> 3-Oxooctanoyl-CoA + H+ + NADH  (cytosol)
   Genes: AEN96456_1

28. Acetyl-CoA C-acyltransferase (tetradecanoyl-CoA) (r) (ACACT7r), EC 2.3.1.9
   Acetyl-CoA + Tetradecanoyl-CoA (n-C14:0CoA) <-> 3-Oxohexadecanoyl-CoA + CoA  (cytosol)

29. 3-hydroxyacyl-CoA dehydrogenase (3-oxohexadecanoyl-CoA) (HACD7), EC 1.1.1.35
   3-Oxohexadecanoyl-CoA + H+ + NADH <-> (S)-3-Hydroxyhexadecanoyl-CoA + NAD+  (cytosol)
   Genes: AEN95676_1

30. 3-hydroxyacyl-CoA dehydrogenase (3-oxohexadecanoyl-CoA) (HACD7i), EC 1.1.1.35
   (S)-3-Hydroxyhexadecanoyl-CoA + NAD+ -> 3-Oxohexadecanoyl-CoA + H+ + NADH  (cytosol)
   Genes: AEN96456_1

31. Acetyl-CoA acyltransferase (hexadecanoyl-CoA), (r) (ACACT8r)
   3-Oxooctadecanoyl-CoA + CoA <-> Acetyl-CoA + Palmitoyl-CoA (n-C16:0CoA)  (cytosol)

32. Acetyl-CoA carboxylase (ACCOAC), EC 6.4.1.2
   Acetyl-CoA + ATP + Bicarbonate -> ADP + H+ + Malonyl-CoA + Phosphate  (cytosol)

33. Malonyl-CoA-ACP transacylase (MCOATA), EC 2.3.1.86
   Acyl carrier protein + Malonyl-CoA <-> CoA + Malonyl-[acyl-carrier protein]  (cytosol)
   Genes: AEN97080_1 and AEN97921_1

34. Beta-ketoacyl-ACP synthase (KAS14), EC 2.3.1.86
   Acetyl-ACP + H+ + Malonyl-[acyl-carrier protein] -> Acyl carrier protein + Acetoacetyl-ACP + CO2  (cytosol)
   Genes: AEN97916_1 or AEN97919_1

35. Acetyl-CoA ACP transacylase (ACOATA), EC 2.3.1.86
   Acyl carrier protein + Acetyl-CoA <-> Acetyl-ACP + CoA  (cytosol)
   Genes: AEN97916_1 or (AEN97080_1 and AEN97916_1)

36. Beta-ketoacyl-ACP synthase (2) (KAS15), EC 2.3.1.180
   Acetyl-CoA + H+ + Malonyl-[acyl-carrier protein] -> Acetoacetyl-ACP + CO2 + CoA  (cytosol)
   Genes: AEN97916_1

37. Malonyl-ACP decarboxylase (MACPD), EC 4.1.1.87
   H+ + Malonyl-[acyl-carrier protein] -> Acetyl-ACP + CO2  (cytosol)
   Genes: AEN97916_1

38. 3-hydroxyacyl-CoA dehydrogenase (3-oxodecanoyl-CoA) (HACD4), EC 1.1.1.35
   3-Oxodecanoyl-CoA + H+ + NADH <-> (S)-3-Hydroxydecanoyl-CoA + NAD+  (cytosol)
   Genes: AEN95676_1

39. 3-hydroxyacyl-CoA dehydrogenase (3-oxodecanoyl-CoA) (HACD4i), EC 1.1.1.35
   (S)-3-Hydroxydecanoyl-CoA + NAD+ -> 3-Oxodecanoyl-CoA + H+ + NADH  (cytosol)
   Genes: AEN96456_1

40. 3-hydroxyacyl-CoA dehydrogenase (3-oxododecanoyl-CoA) (HACD5), EC 1.1.1.35
   3-Oxododecanoyl-CoA + H+ + NADH <-> (S)-3-Hydroxydodecanoyl-CoA + NAD+  (cytosol)
   Genes: AEN95676_1

41. 3-hydroxyacyl-CoA dehydrogenase (3-oxododecanoyl-CoA) (HACD5i), EC 1.1.1.35
   (S)-3-Hydroxydodecanoyl-CoA + NAD+ -> 3-Oxododecanoyl-CoA + H+ + NADH  (cytosol)
   Genes: AEN96456_1

42. 3-hydroxyacyl-CoA dehydrogenase (3-oxotetradecanoyl-CoA) (HACD6), EC 1.1.1.35
   3-Oxotetradecanoyl-CoA + H+ + NADH <-> (S)-3-Hydroxytetradecanoyl-CoA + NAD+  (cytosol)
   Genes: AEN95676_1

43. 3-hydroxyacyl-CoA dehydrogenase (3-oxotetradecanoyl-CoA) (HACD6i), EC 1.1.1.35
   (S)-3-Hydroxytetradecanoyl-CoA + NAD+ -> 3-Oxotetradecanoyl-CoA + H+ + NADH  (cytosol)
   Genes: AEN96456_1

44. 3-hydroxyacyl-CoA dehydrogenase (3-oxooctadecanoyl-CoA), peroxisomal (HACD8), EC 1.1.1.35
   3-Oxooctadecanoyl-CoA + H+ + NADH <-> (S)-3-Hydroxyoctadecanoyl-CoA + NAD+  (cytosol)
   Genes: AEN95676_1

45. 3-hydroxyacyl-CoA dehydrogenase (3-oxooctadecanoyl-CoA) (HACD8i), EC 1.1.1.35
   (S)-3-Hydroxyoctadecanoyl-CoA + NAD+ -> 3-Oxooctadecanoyl-CoA + H+ + NADH  (cytosol)
   Genes: AEN96456_1